agita_genomic (mishakula-group/Dechloromonas_agitata_GSM): Alanine, aspartate and glutamate metabolism
Organism: an organism or community that the file does not name
5 reactions and 4 genes.
The model file names no subsystems; reactions are grouped by the subsystem or pathway that their identifiers have in BiGG, VMH, KEGG or MetaCyc, so a group may be only a fragment of its pathway.

- 3,4-Dihydro-2H-Pyrrole-2arboxylate0 [agitata_c] + 2 H2O0 [agitata_c] + NADP0 [agitata_c] + 0.01 agitata_rxn00504_agitata_c0_agitata_c upper bound [fraction_reaction] -> L-Glutamate0 [agitata_c] + H+0 [agitata_c] + NADPH0 [agitata_c]. (S)-1-pyrroline-5-carboxylate:NADP+ oxidoreductase (EC 1.2.1.88, 1.5.1.12), encoded by agitata_NZ_KI912532_1_2922959_2919417. KEGG R00708; MetaNetX MNXR106651.
- D-fructose-6-phosphate0 [agitata_c] + L-Glutamine0 [agitata_c] + 0.01 agitata_rxn00555_agitata_c0_agitata_c upper bound [fraction_reaction] <-> D-Glucosamine phosphate0 [agitata_c] + L-Glutamate0 [agitata_c] + 0.01 agitata_rxn00555_agitata_c0_agitata_c lower bound [fraction_reaction]. L-glutamine:D-fructose-6-phosphate isomerase (deaminating) (EC 2.6.1.16, 5.3.1.19), encoded by agitata_NZ_KI912532_1_1185564_1183744. KEGG R00768; MetaNetX MNXR106675.
- beta-D-Fructose 6-phosphate0 [agitata_c] + L-Glutamine0 [agitata_c] + 0.01 agitata_rxn15064_agitata_c0_agitata_c upper bound [fraction_reaction] <-> D-Glucosamine phosphate0 [agitata_c] + L-Glutamate0 [agitata_c] + 0.01 agitata_rxn15064_agitata_c0_agitata_c lower bound [fraction_reaction]. L-glutamine:D-fructose-6-phosphate isomerase (deaminating) (EC 2.6.1.16, 5.3.1.19), encoded by agitata_NZ_KI912532_1_1185564_1183744.
- L-Aspartate0 [agitata_c] + ATP0 [agitata_c] + Citrulline0 [agitata_c] + 0.01 agitata_rxn01434_agitata_c0_agitata_c upper bound [fraction_reaction] -> AMP0 [agitata_c] + L-Argininosuccinate0 [agitata_c] + 2 H+0 [agitata_c] + PPi0 [agitata_c]. L-Citrulline:L-aspartate ligase (AMP-forming) (EC 6.3.4.5), encoded by agitata_NZ_KI912532_1_2081739_2082914. MetaNetX MNXR95949.
- L-Argininosuccinate0 [agitata_c] + 0.01 agitata_rxn00802_agitata_c0_agitata_c upper bound [fraction_reaction] <-> L-Arginine0 [agitata_c] + Fumarate0 [agitata_c] + 0.01 agitata_rxn00802_agitata_c0_agitata_c lower bound [fraction_reaction]. 2-(Nomega-L-arginino)succinate arginine-lyase (fumarate-forming) (EC 4.3.2.1), encoded by agitata_NZ_KI912532_1_1426874_1425516. MetaNetX MNXR95948.

Genes: agitata_NZ_KI912532_1_2922959_2919417, agitata_NZ_KI912532_1_1185564_1183744, agitata_NZ_KI912532_1_1426874_1425516, agitata_NZ_KI912532_1_2081739_2082914